One carbon pool by folate in Paludibacter propionicigenes WB4
Subsystem of KBase model GCF_000183135.1, a genome-scale metabolic model of Paludibacter propionicigenes WB4. It holds 7 reactions and 7 genes.
The model file names no subsystems; reactions are grouped by the subsystem or pathway that their identifiers have in BiGG, VMH, KEGG or MetaCyc, so a group may be only a fragment of its pathway.

- NADP + 5-Methyltetrahydrofolate ⇌ NADPH + H+ + 5-10-Methylenetetrahydrofolate in the cytosol. 5-methyltetrahydrofolate:NADP+ oxidoreductase (EC 1.5.1.20), encoded by PALPR_RS08320.
- NADP + 5-10-Methylenetetrahydrofolate ⇌ NADPH + 5-10-Methenyltetrahydrofolate in the cytosol. 5,10-methylenetetrahydrofolate:NADP+ oxidoreductase (EC 1.5.1.5), encoded by PALPR_RS06110.
- H2O + 5-10-Methenyltetrahydrofolate ⇌ H+ + 10-Formyltetrahydrofolate in the cytosol. 5,10-Methenyltetrahydrofolate 5-hydrolase(decyclizing) (EC 3.5.4.9), encoded by PALPR_RS06110.
- NAD + 5-Methyltetrahydrofolate ⇌ NADH + H+ + 5-10-Methylenetetrahydrofolate in the cytosol. 5-methyltetrahydrofolate:NAD+ oxidoreductase (EC 1.5.1.20), encoded by PALPR_RS08320.
- ATP + 5-Formyltetrahydrofolate → ADP + Phosphate + 5-10-Methenyltetrahydrofolate in the cytosol. 5-Formyltetrahydrofolate cyclo-ligase (ADP-forming) (EC 6.3.3.2), encoded by PALPR_RS10370.
- NADP + Tetrahydrofolate ⇌ NADPH + H+ + Dihydrofolate in the cytosol. 5,6,7,8-Tetrahydrofolate:NADP+ oxidoreductase (EC 1.5.1.3), encoded by PALPR_RS03110 and PALPR_RS03105 and PALPR_RS04245 and PALPR_RS06730.
- NADP + Dihydrofolate ⇌ NADPH + H+ + Folate in the cytosol. Dihydrofolate:NADP+ oxidoreductase (EC 1.5.1.3), encoded by PALPR_RS04245 and PALPR_RS03110 and PALPR_RS03105 and PALPR_RS06730.

Genes: PALPR_RS08320, PALPR_RS06110, PALPR_RS10370, PALPR_RS04245, PALPR_RS03110, PALPR_RS03105, PALPR_RS06730